One subsystem of PC (cumbof/muODE), a genome-scale metabolic model of an organism or community that the file does not name: 3 reactions and 1 gene.

reaction | equation | compartment | EC | gene rule | PMID
rxn04674 | S-Adenosyl-L-methionine + Demethylphylloquinone → H+ + S-Adenosyl-homocysteine + Vitamin K1 | cytosol | 2.1.1.163 | CP102288_1_1533 | -
S-adenosylmethione:2-demthylmenaquinole methyltransferase (menaquinone 8) | S-Adenosyl-L-methionine + 2-Demethylmenaquinol 8 → H+ + S-Adenosyl-homocysteine + Menaquinol 8 | cytosol | 2.1.1.163 | CP102288_1_1533 | -
RXN-9220 | S-Adenosyl-L-methionine + 2-[(2E,6E,10E,14E,18E)-3,7,11,15,19,23-hexamethyltetracosa-2,6,10,14,18,22-hexaen-1-yl]naphthalene-1,4-diol → H+ + S-Adenosyl-homocysteine + Menaquinol6 | cytosol | 2.1.1.163 | CP102288_1_1533 | -

Subsystem: menaquinol-8 biosynthesis